Mannan Metabolism in an organism or community that the file does not name
Subsystem of SRR9222448.asm1 (Gibbons-Lab/2021_microbiome_course_data), a genome-scale metabolic model of an organism or community that the file does not name. It holds 7 reactions and 1 gene.
The model file names no subsystems; reactions are grouped by the subsystem or pathway that their identifiers have in BiGG, VMH, KEGG or MetaCyc, so a group may be only a fragment of its pathway.

reaction | equation | compartment | EC | gene rule | PMID
Hydrolysis of galactomannan | Galactomannan(n=4 repeat units mannose, alpha-1,4 man) + 3 H2O → D-Galactose + 3 D-Mannose | cytosol | - | k141_42_18 | -
Hydrolysis of galactomannan | Galactomannan(n=6 repeat units mannose, alpha-1,4 man) + 5 H2O → 2 D-Galactose + 4 D-Mannose | cytosol | - | k141_42_18 | -
Hydrolysis of glucomannan | Glucomannan (n=4 repeat units, glc beta-1,4 man) + 3 H2O → D-Glucose + 3 D-Mannose | cytosol | - | k141_42_18 | -
Hydrolysis of glucomannan | Glucomannan (n=6 repeat units, glc beta-1,4 man) + 5 H2O → 2 D-Glucose + 4 D-Mannose | cytosol | - | k141_42_18 | -
Mannase | H2O + Mannotetraose → D-Mannose + Mannotriose (beta-1,4) | cytosol | - | k141_42_18 | -
Mannase | H2O + Mannotriose (beta-1,4) → D-Mannose + Mannobiose (beta-1,4) | cytosol | - | k141_42_18 | -
Mannase | H2O + Mannobiose (beta-1,4) → 2 D-Mannose | cytosol | - | k141_42_18 | -